1121102.3 (emmamglass/ProbioticsAndWomensHealth), a genome-scale metabolic model of Campylobacter ureolyticus DSM 20703: subsystems with one or two reactions
The model file names no subsystems; reactions are grouped by the subsystem or pathway that their identifiers have in BiGG, VMH, KEGG or MetaCyc, so a group may be only a fragment of its pathway.
Identifiers like cspf:CSF_1180 are KEGG genes, often of other species, which seem to stand in for this genome's matching genes.

Inositol phosphate metabolism
- (+)-chiro-inositol + NAD <=> (2R,3R,4S,5S,6R)-2,3,4,5,6-pentahydroxycyclohexanone + NADH + H+ in the cytosol. D-Chiro-Inositol:Nad+ Oxidoreductase (EC 1.1.1.18, 1.1.1.369), encoded by cspf:CSF_1180.

Streptomycin biosynthesis
- L-Inositol + NAD <=> 2-Inosose + NADH + H+ in the cytosol. myo-Inositol:NAD+ 2-oxidoreductase (EC 1.1.1.18), encoded by cspf:CSF_1180.

N-Glycan biosynthesis
- GDP-mannose + Dolichyl phosphate + H+ <=> Dolichyl phosphate D-mannose + GDP in the cytosol. GDPmannose:dolichyl-phosphate O-beta-D-mannosyltransferase (EC 2.4.1.83), encoded by fnu:FN1094.

superpathway of (Kdo)2-lipid A biosynthesis
- D-Ribulose5-phosphate <=> D-Arabinose5-phosphate in the cytosol. D-Arabinose-5-Phosphate Aldose-Ketose-Isomerase (EC 5.3.1.13), encoded by cure:CUREO_0050.

molybdenum cofactor biosynthesis
- Molybdopterin + ATP <=> 5'-O-{[({[(5aR,8R,9aR)-2-amino-4-oxo-6-sulfanyl-7-sulfido-3,5,5a,8,9a,10-hexahydro-4H-pyrano[3,2-g]pteridin-8-yl]methoxy}phosphinato)oxy]phosphinato}adenosine + PPi in the cytosol. ATP:molybdopterin adenylyltransferase (EC 2.7.7.75), encoded by cure:CUREO_0759.
- Molybdate + H+ + 5'-O-{[({[(5aR,8R,9aR)-2-amino-4-oxo-6-sulfanyl-7-sulfido-3,5,5a,8,9a,10-hexahydro-4H-pyrano[3,2-g]pteridin-8-yl]methoxy}phosphinato)oxy]phosphinato}adenosine <=> Mo-molybdopterin + H2O + AMP in the cytosol. Adenylyl-Molybdopterin:Molybdate Molybdate Transferase (Amp-Forming) (EC 2.10.1.1), encoded by pds:CAY62_06185 or cure:CUREO_0623 or aai:AARI_04680 or iva:Isova_2221 or cure:CUREO_0465.

Galactose metabolism
- UDP-glucose <=> UDP-galactose in the cytosol. 4-epimerase (EC 5.1.3.2), encoded by cure:CUREO_1382.

Aminoacyl-tRNA biosynthesis
- Glu-tRNA(Gln) + H2O + ATP + L-Glutamine <=> Gln-tRNA(Gln) + ADP + Phosphate + L-Glutamate + H+ in the cytosol. Glu-Trna(Gln):L-Glutamine Amido-Ligase(Adp-Forming) (EC 6.3.5.7), encoded by cure:CUREO_0300 or cure:CUREO_1016 or cure:CUREO_1397.
- Asn-tRNA(Asn) + ADP + Phosphate + L-Glutamate + 2 H+ <=> Asp-tRNA(Asn) + H2O + ATP + L-Glutamine in the cytosol. Asp-tRNA(Asn):L-glutamine amido-ligase (ADP-forming) (EC 6.3.5.6), encoded by cure:CUREO_0300 or cure:CUREO_1016 or cure:CUREO_1397.

Ether lipid metabolism
- 1-Radyl-2-acyl-sn-glycero-3-phosphocholine + H2O <=> 1-Alkyl-sn-glycero-3-phosphocholine + Carboxylic acid + H+ in the cytosol. Plasmanylcholine 2-acylhydrolase (EC 3.1.1.4), encoded by cure:CUREO_1416.
- Plasmenylethanolamine + H2O <=> 1-Alkenylglycerophosphoethanolamine + Carboxylic acid + H+ in the cytosol. Plasmenylethanolamine 2-acylhydrolase (EC 3.1.1.4), encoded by cure:CUREO_1416.

Biosynthesis of ansamycins
- Aminofructose 6-phosphate + ribose-5-phosphate <=> Iminoerythrose 4-phosphate + Sedoheptulose7-phosphate in the cytosol. 1-deoxy-1-imino-D-erythrose 4-phosphate synthase (EC 2.2.1.1), encoded by cure:CUREO_0143.

Carbon fixation in photosynthetic organisms
- D-fructose-6-phosphate + Glyceraldehyde3-phosphate <=> D-Xylulose5-phosphate + D-Erythrose4-phosphate in the cytosol. Transketolase, Putative (EC 2.2.1.1), encoded by cure:CUREO_0143.
- Glycerone-phosphate + D-Erythrose4-phosphate <=> Sedoheptulose 1,7-bisphosphate in the cytosol. Sedoheptulose 1,7-Bisphosphate D-Glyceraldehyde-3-Phosphate-Lyase (EC 4.1.2.-, 4.1.2.13), encoded by cure:CUREO_1156.

Biosynthesis of unsaturated fatty acids
- 3-Oxostearoyl-CoA + NADPH + H+ <=> 3-Hydroxystearoyl-CoA + NADP in the cytosol. rxn07573 (EC 1.1.1.-), encoded by caj:CIG1485E_1672 or pmx:PERMA_1399 or cure:CUREO_0163 or vdi:Vdis_1620.

Styrene degradation
- NH3 + PACT => Benzyl cyanide + 2 H2O + H+ in the cytosol. NIT2 (NITRILASE 2) (EC 3.5.5.1), encoded by cure:CUREO_0304.
- Acrylamide + H2O => Acrylate + NH3 in the cytosol. Acrylamidase (EC 3.5.1.4), encoded by lagg:B0E33_10030.

Sphingolipid metabolism
- Glucocerebroside + H2O <=> Ceramide + ALPHA-D-GLUCOSE in the cytosol. D-Glucosyl-N-acylsphingosine glucohydrolase (EC 3.2.1.45), encoded by pjd:Pjdr2_3554.
- Sulfatide + H2O <=> Cerebroside + Sulfate + H+ in the cytosol. Sulfatide sulfohydrolase (EC 3.1.6.1, 3.1.6.8), encoded by vir:X953_15095.

Kdo transfer to lipid IVA III (Chlamydia)
- CMP-KDO + kdo2-lipid iva <=> Kdo3-lipid IVA + CMP + H+ in the cytosol. Cmp-3-Deoxy-D-Manno-Oct-2-Ulosonate:(Kdo)2-Lipid Iva 3-Deoxy-D-Manno-Oct-2-Ulosonate Transferase [(2->8) Glycosidic Bond-Forming] (EC 2.4.99.14), encoded by cure:CUREO_0379 or gdj:Gdia_3122.

D-Glutamine and D-glutamate metabolism
- UDP-MurNAc + ATP + L-Alanine => UDP-N-acetylmuramoyl-L-alanine + ADP + Phosphate + H+ in the cytosol. UDP-N-acetylmuramate:L-alanine ligase (ADP-forming) (EC 6.3.2.8), encoded by cure:CUREO_0309.
- UDP-N-acetylmuramoyl-L-alanine + ATP + D-Glutamate => UDP-N-acetylmuramoyl-L-alanyl-D-glutamate + ADP + Phosphate + H+ in the cytosol. UDP-N-acetylmuramoyl-L-alanine:D-glutamate ligase(ADP-forming) (EC 6.3.2.9), encoded by cure:CUREO_1551.

Drug metabolism - other enzymes
- 6-Thioinosine 5'-monophosphate + H2O + NAD <=> 6-Thioxanthine 5'-monophosphate + NADH + H+ in the cytosol. 6-thioinosine 5'-monophosphate:NAD+ oxidoreductase (EC 1.1.1.205), encoded by tht:E2K93_11715 or cure:CUREO_0301.
- H2O + ATP + L-Glutamine + 6-Thioxanthine 5'-monophosphate <=> 6-Thioguanosine monophosphate + PPi + AMP + L-Glutamate + 3 H+ in the cytosol. 6-Thioxanthine 5'-Monophosphate:L-Glutamine Amido-Ligase (Amp-Forming) (EC 6.3.5.2), encoded by cure:CUREO_0332.

Limonene and pinene degradation
- Perillaldehyde + H2O + NAD <=> Perillic acid + NADH + 2 H+ in the cytosol. Aldehyde:NAD+ oxidoreductase (EC 1.2.1.3), encoded by cure:CUREO_1291.

Ascorbate and aldarate metabolism
- Glucurone + 2 H2O + NAD <=> D-Glucarate + NADH + 3 H+ in the cytosol. D-Glucuronolactone:NAD+ oxidoreductase (EC 1.2.1.3), encoded by cure:CUREO_1291.

superpathway of seleno-compound metabolism
- O-Acetyl-L-serine + Selenide <=> Selenocysteine + Acetate in the cytosol. O3-Acetyl-L-serine acetate-lyase (adding hydrogen sulfide) (EC 2.5.1.47), encoded by cure:CUREO_1063.

cyanate degradation
- H+ + H2CO3 <=> H2O + CO2 in the cytosol. Carbonic acid hydro-lyase (EC 4.2.1.1), encoded by alg:AQULUS_11450 or cure:CUREO_1480.

S-methyl-5'-thioadenosine degradation III
- H2O + H+ + 5-Methylthioadenosine <=> 5'-Deoxy-5'-methylthioinosine + NH3 in the cytosol. S-Methyl-5'-Thioadenosine Amidohydrolase (EC 3.5.4.31), encoded by mvn:Mevan_0800.

Steroid hormone biosynthesis
- Estrone 3-sulfate + H2O => Estrone + Sulfate + H+ in the cytosol. Estrone 3-sulfate sulfohydrolase (EC 3.1.6.1, 3.1.6.2), encoded by vir:X953_15095.

trehalose degradation I (low osmolarity)
- H2O + Trehalose 6-phosphate <=> beta-D-Glucose + beta-D-Glucose 6-phosphate in the cytosol. R06113 (EC 3.2.1.122, 3.2.1.93), encoded by elp:P12B_c3817.

C5-Branched dibasic acid metabolism
- Itaconate + ATP + CoA <=> Itaconyl-CoA + ADP + Phosphate in the cytosol. Itaconate--CoA ligase (ADP-forming) (EC 6.2.1.5), encoded by cure:CUREO_0779 or cure:CUREO_0778.

Fluorobenzoate degradation
- 5-Fluoromuconolactone + H2O <=> F- + 2 H+ + Maleylacetate in the cytosol. 5-fluoromuconolactone lactonohydrolase (EC 3.1.1.45), encoded by xba:C7S18_18470.
- 4-Fluoromuconolactone + H2O <=> 2 H+ + F- + Maleylacetate in the cytosol. 4-fluoromuconolactone lactonohydrolase (EC 3.1.1.45), encoded by xba:C7S18_18470.

D-Arginine and D-ornithine metabolism
- D-Arginine + 2-Oxo acid <=> 2-Oxo-5-guanidinopentanoate + D-Amino acid in the cytosol. D-Arginine:2-oxoglutarate aminotransferase (EC 2.6.1.21), encoded by cure:CUREO_1075.
- D-Ornithine + 2-Oxo acid <=> 2-Oxo-5-aminovalerate + D-Amino acid in the cytosol. D-Ornithine:2-oxoglutarate aminotransferase (EC 2.6.1.21), encoded by cure:CUREO_1075.

Lysine degradation
- D-Lysine + 2-Oxo acid <=> 2-Oxo-6-aminocaproate + D-Amino acid in the cytosol. D-Lysine:2-oxocarboxylate aminotransferase (EC 2.6.1.21), encoded by cure:CUREO_1075.

Phenylpropanoid biosynthesis
- 4-Coumarate + H+ => 4-Vinylphenol + CO2 in the cytosol. phenylacrylic acid decarboxylase (EC 4.1.1.-), encoded by cure:CUREO_0621.
- Caffeate + H+ => 3,4-Dihydroxystyrene + CO2 in the cytosol. rxn02415 (EC 4.1.1.-), encoded by cure:CUREO_0621.

benzoyl-CoA degradation I (aerobic)
- Benzoyl-CoA + NADPH + O2 + H+ => 2,3-Dihydro-2,3-dihydroxybenzoyl-CoA + H2O + NADP in the cytosol. Benzoyl-Coa,Nadph:Oxygen Oxidoreductase (2,3-Hydroxylating) (EC 1.14.12.21, 1.14.13.208), encoded by ppk:U875_06790.

Xylene degradation
- 2-Hydroxy-5-methyl-cis,cis-muconate <=> 2-Oxo-5-methyl-cis-muconate in the cytosol. 2-Hydroxy-5-Methyl-Cis,Cis-Muconate 2-Oxo-5-Methyl-Cis-Muconate Isomerase (EC 5.3.2.-), encoded by cure:CUREO_0295.

nitrite-dependent anaerobic methane oxidation
- 2 NO <=> O2 + N2 in the cytosol. R09996, no gene assigned.

L-lysine biosynthesis I
- Pyruvate + L-Aspartate4-semialdehyde => Dihydrodipicolinate + 2 H2O + H+ in the cytosol. L-Aspartate-4-Semialdehyde Hydro-Lyase (Adding Pyruvate And Cyclizing) (EC 4.2.1.52), no gene assigned.

L-methionine biosynthesis IV (archaea)
- 2 Reduced-ferredoxins + 3 H+ + H2S + L-Aspartate4-semialdehyde <=> 2 Oxidized-ferredoxins + H2O + Homocysteine in the cytosol. rxn41427_c (EC 2.8.1.m), no gene assigned.

nitrogen fixation I (ferredoxin)
- 16 H2O + 16 ATP + N2 + 8 Reduced-ferredoxins <=> 16 ADP + 16 Phosphate + 2 NH3 + 6 H+ + H2 + 8 Oxidized-ferredoxins in the cytosol. NITROGENASE-RXN (EC 1.18.6.1), no gene assigned.

nitrate reduction I (denitrification)
- Nitrite [extracellular] + Nitrate [extracellular] <=> Nitrite [cytosol] + Nitrate [cytosol]. Trans-Rxn0-239.Cp, no gene assigned.

Bisphenol degradation
- 4-Hydroxyphenylacetate + H2O <=> Acetate + Quinol in the cytosol. aryl-ester hydrolase (EC 3.1.1.-, 3.1.1.2), no gene assigned.

capsaicin biosynthesis
- Isobutyryl-CoA + 3 H2O + H+ + 2 Malonyl-acyl-carrierprotein- <=> (E)-8-methyl-6-nonenoate + 4 O2 + CoA + 2 ACP in the cytosol. RXN-8926, no gene assigned.
- 9 NADPH + 8 H+ + Isobutyryl-CoA + 2 Malonyl-acyl-carrierprotein- <=> 5 H2O + 9 NADP + CoA + 2 ACP + (E)-8-methyl-6-nonenoate in the cytosol. rxn41088_c, no gene assigned.

pyoverdine I biosynthesis
- L-2,4-Diaminobutyrate + 2 N5-formyl-N5-hydroxy-L-ornithine + 11 ATP + L-Glutamate + L-Lysine + L-Arginine + 2 L-Serine + L-Tyrosine + 2 L-Threonine <=> ferribactin + H2O + 11 PPi + 11 AMP + 22 H+ in the cytosol. rxn42091_c, no gene assigned.
- 2 N5-formyl-N5-hydroxy-L-ornithine + L-Glutamate + L-Lysine + L-Arginine + 2 L-Serine + L-Tyrosine + 2 L-Threonine + L-2,4-Diaminobutyrate <=> ferribactin + 12 H2O in the cytosol. RXN-11126, no gene assigned.

L-leucine degradation I
- NAD + CoA + 4MOP <=> Isovaleryl-CoA + NADH + CO2 in the cytosol. 4-Methyl-2-Oxopentanoate:Nad+ Oxidoreductase (Coa-Mehtylpropanoylating) (EC 1.2.1.25), no gene assigned.

Monoterpenoid biosynthesis
- H2O + Geranyldiphosphate <=> Fenchyl alcohol + PPi + H+ in the cytosol. Geranyl-Diphosphate Diphosphate-Lyase [Cyclizing, (-)-Endo-Fenchol-Forming] (EC 4.2.3.10), no gene assigned.

Tyrosine metabolism
- 2 p-hydroxyphenylpyruvate + O2 => 2 4-Hydroxyphenylacetate + 2 CO2 in the cytosol. 4-Hydroxyphenylpyruvate:oxygen oxidoreductase (decarboxylating) (EC 1.2.3.13), no gene assigned.

rubber biosynthesis
- Isopentenyldiphosphate + Farnesyldiphosphate => trans,trans,cis-Geranylgeranyl diphosphate + PPi + H+ in the cytosol. Farnesyl Diphosphate:Isopentenyl Diphosphate Farnesyl Cistransferase (EC 2.5.1.-), no gene assigned.

nitrogen fixation II (flavodoxin)
- H2O + ATP + 7 H+ + N2 + 6 Reduced-flavodoxins <=> ADP + Phosphate + 2 NH3 + 6 Oxidized-flavodoxins in the cytosol. Reduced Flavodoxin:Dinitrogen Oxidoreductase (Atp-Hydrolysing) (EC 1.19.6.1), no gene assigned.

9-decynoate biosynthesis
- Decanoate + ATP + ACP <=> PPi + AMP + H+ + Decanoyl-ACP in the cytosol. acyl-[acyl-carrier-protein] synthetase  (n-C10:0) (EC 6.2.1.20), no gene assigned.

poly(ribitol phosphate) wall teichoic acid biosynthesis I (B. subtilis)
- Undecaprenyl diphospho N-acetyl-glucosamine + UDP-N-acetyl-D-mannosamine <=> N-Acetyl-beta-D-mannosaminyl-1,4-N-acetyl-D- glucosaminyldiphosphoundecaprenol + UDP in the cytosol. Udp-N-Acetyl-D-Mannosamine:N-Acetyl-Beta-D-Glucosaminyldiphosphoundecaprenol Beta-1,4-N-Acetylmannosaminyltransferase (EC 2.4.1.187), no gene assigned.

enterobacterial common antigen biosynthesis
- UDP-N-acetylglucosamine + Undecaprenylphosphate <=> UMP + Undecaprenyl diphospho N-acetyl-glucosamine in the cytosol. Udp-N-Acetyl-D-Glucosamine:Undecaprenyl-Phosphate N-Acetyl-D-Glucosamine Phosphotransferase (EC 2.7.8.33), no gene assigned.

mevalonate pathway II (archaea)
- 5-phosphomevalonate + H+ => H2O + CO2 + Isopentenyl phosphate in the cytosol. phosphomevalonate decarboxylase, no gene assigned.

4-aminophenol degradation
- p-Aminophenol + H2O + H+ <=> NH3 + Quinol in the cytosol. benzene-1,4-diol synthase (EC 3.5.4.-), no gene assigned.

iron reduction and absorption
- 2 Fe2+ [extracellular] <=> 2 Fe2+ [cytosol]. RXN-9458.ce, no gene assigned.